CoA synthesis in Enterococcus faecalis 2924
Subsystem of AGORA2 Enterococcus faecalis 2924, a genome-scale metabolic model of Enterococcus faecalis 2924, version 2.01. It holds 9 reactions and 9 genes.

reaction | equation | compartment | EC | gene rule | PMID
ACPS1: acyl-carrier protein synthase | apoprotein + CoA -> acyl carrier protein + H+ + adenosine 3,5-bismonophosphate(4-) | cytosol | 2.7.8.7 | Q9O_RS06535 | -
DPR: 2-dehydropantoate 2-reductase | 2-Dehydropantoate + H+ + NADPH -> NADP+ + (R)-Pantoate | cytosol | 1.1.1.169 | 1151197.3.1442.peg or 1151197.3.2012.peg | -
PNTK: Pantothenate Kinase | ATP + (R)-Pantothenate -> D-4-Phosphopantothenate + ADP + H+ | cytosol | 2.7.1.33 | 1151197.3.189_7.peg | -
PPNCL3: Phosphopantothenate-Cysteine Ligase | D-4-Phosphopantothenate + ATP + L-cysteine -> N-((R)-4-Phosphopantothenoyl)-L-cysteine + AMP + H+ + Diphosphate | cytosol | 6.3.2.-, 6.3.2.5 | Q9O_RS13940 | -
PPCDC: Phosphopantothenoylcysteine Decarboxylase | N-((R)-4-Phosphopantothenoyl)-L-cysteine + H+ -> CO2 + Pantetheine 4-phosphate | cytosol | 4.1.1.36 | 1151197.3.2173.peg | -
PTPAT: Phosphopantetheine Adenylyltransferase (Ec 2.7.7.3) | ATP + H+ + Pantetheine 4-phosphate -> Dephospho-CoA + Diphosphate | cytosol | - | 1151197.3.2018_15.peg | -
DPCOAK: Dephospho Coenzyme A Kinase | ATP + Dephospho-CoA -> ADP + CoA + H+ | cytosol | 2.7.1.24 | 1151197.3.663_12.peg | -
r0578: ATP:Pantothenate 4-Phosphotransferase | ATP + pantetheine <-> ADP + H+ + Pantetheine 4-phosphate | cytosol | 2.7.1.33 | 1151197.3.189_7.peg | -
r0671: (R)-4-Phosphopantothenate:L-Cysteine Ligase Ec:6.3.2.5 | D-4-Phosphopantothenate + CTP + L-cysteine -> N-((R)-4-Phosphopantothenoyl)-L-cysteine + CMP + H+ + Diphosphate | cytosol | 6.3.2.5 | 1151197.3.2172.peg | -

Genes: Q9O_RS06535, 1151197.3.663_12.peg, 1151197.3.1442.peg, 1151197.3.2012.peg, 1151197.3.189_7.peg, 1151197.3.2173.peg, Q9O_RS13940, 1151197.3.2018_15.peg, 1151197.3.2172.peg